One subsystem of CAG-269_sp904384245 (ParkinsonLab/Chicken_microbiome), a genome-scale metabolic model of an organism or community that the file does not name: 3 reactions and 3 genes.

1. L-Glutamine amidohydrolase, EC 6.3.5.5, 2.7.2.9
   H2O + L-Glutamine => NH3 + L-Glutamate  (cytosol)
   Genes: (k141_367_9569_6399 and k141_367_10810_9728) or k141_301_3525_1678

2. L-Aspartate:ammonia ligase (AMP-forming), EC 6.3.5.4
   ATP + NH3 + L-Aspartate => PPi + 2 H+ + AMP + L-Asparagine  (cytosol)
   Genes: k141_301_3525_1678

3. L-aspartate:L-glutamine amido-ligase (AMP-forming), EC 6.3.5.4
   H2O + ATP + L-Glutamine + L-Aspartate => PPi + 2 H+ + AMP + L-Glutamate + L-Asparagine  (cytosol)
   Genes: k141_301_3525_1678

Subsystem: L-asparagine biosynthesis I